Fatty Acid Degradation in Alistipes sp. 56_sp_Nov_56_25
Subsystem of 1896969.0 (lanl/friendlyNets), a genome-scale metabolic model of Alistipes sp. 56_sp_Nov_56_25. It holds 8 reactions and 1 gene.
The model file names no subsystems; reactions are grouped by the subsystem or pathway that their identifiers have in BiGG, VMH, KEGG or MetaCyc, so a group may be only a fragment of its pathway.

1. Octanoyl-CoA:oxygen 2-oxidoreductase, EC 1.3.3.6, 1.3.99.-, 1.3.99.13
   FAD + Octanoyl-CoA + H+ ⇌ FADH2 + (2E)-Octenoyl-CoA  (cytosol)
   Genes: OKY83380.1

2. Lauroyl-CoA:(acceptor) 2,3-oxidoreductase, EC 1.3.3.6, 1.3.99.-, 1.3.99.13
   Lauroyl-CoA + FAD + H+ ⇌ (2E)-Dodecenoyl-CoA + FADH2  (cytosol)
   Genes: OKY83380.1

3. Decanoyl-CoA:(acceptor) 2,3-oxidoreductase, EC 1.3.3.6, 1.3.99.-, 1.3.99.13
   Decanoyl-CoA + FAD + H+ ⇌ (2E)-Decenoyl-CoA + FADH2  (cytosol)
   Genes: OKY83380.1

4. Glutaryl-CoA:(acceptor) 2,3-oxidoreductase (decarboxylating), EC 1.3.99.7
   Glutaryl-CoA + FAD + H+ → Crotonyl-CoA + CO2 + FADH2  (cytosol)
   Genes: OKY83380.1

5. Butanoyl-CoA:oxygen 2-oxidoreductase, EC 1.3.3.6, 1.3.8.1, 1.3.99.-
   Crotonyl-CoA + FADH2 → Butyryl-CoA + FAD + H+  (cytosol)
   Genes: OKY83380.1

6. Tetradecanoyl-CoA:(acceptor) 2,3-oxidoreductase, EC 1.3.3.6, 1.3.99.-, 1.3.99.13
   FAD + H+ + Myristoyl-CoA ⇌ (2E)-Tetradecenoyl-CoA + FADH2  (cytosol)
   Genes: OKY83380.1

7. Palmitoyl-CoA:oxygen 2-oxidoreductase, EC 1.3.3.6, 1.3.8.9, 1.3.99.-
   FAD + H+ + Palmitoyl-CoA ⇌ (2E)-Hexadecenoyl-CoA + FADH2  (cytosol)
   Genes: OKY83380.1

8. Hexanoyl-CoA:(acceptor) 2,3-oxidoreductase, EC 1.3.3.6, 1.3.8.1, 1.3.99.-
   Hexanoyl-CoA + FAD + H+ ⇌ (2E)-Hexenoyl-CoA + FADH2  (cytosol)
   Genes: OKY83380.1